v4.1.2 (JBiaggi/GECKO): Reactions with no subsystem (part 2 of 10)
Organism: Yarrowia lipolytica
2514 reactions and 838 genes.

reaction | equation | compartment | EC | gene rule | PMID
reduced glutathione via ABC system | 4.7461 prot_Q6C1Z6 [cytoplasm] + ATP [cytoplasm] + glutathione [cytoplasm] + H2O [cytoplasm] → ADP [cytoplasm] + glutathione [vacuole] + H+ [cytoplasm] + phosphate [cytoplasm] | several | - | YALI0F12089g | 9729482
glutathione transport (reversible) | 4.7461 prot_Q6C1Z6 [cytoplasm] + glutathione [vacuole] → glutathione [cytoplasm] | several | - | YALI0F12089g | 10790694
glutathione transport | 1.9838 prot_Q6C4N2 [cytoplasm] + glutathione [cytoplasm] → glutathione [vacuole] | several | - | YALI0E25069g | 10790694
glutathione transport | 4.7461 prot_Q6C1Z6 [cytoplasm] + glutathione [cytoplasm] → glutathione [vacuole] | several | - | YALI0F12089g | 10790694
usage_prot_F2Z699 | prot_pool → prot_F2Z699 | cytoplasm | - | YALI0F25135g | -
NADH dehydrogenase, cytosolic/mitochondrial | 589.74 prot_F2Z699 [cytoplasm] + H+ [cytoplasm] + NADH [cytoplasm] + ubiquinone-6 [mitochondrion] → NAD [cytoplasm] + ubiquinol-6 [mitochondrion] | several | 1.6.5.9 | YALI0F25135g | 9733747
NADH:ubiquinone oxidoreductase | 589.74 prot_F2Z699 [cytoplasm] + H+ [mitochondrion] + NADH [mitochondrion] + ubiquinone-6 [mitochondrion] → NAD [mitochondrion] + ubiquinol-6 [mitochondrion] | several | 1.6.5.9 | YALI0F25135g | -
usage_prot_F2Z6C9 | prot_pool → prot_F2Z6C9 | cytoplasm | - | YALI0D04422g | -
usage_prot_F2Z6G2 | prot_pool → prot_F2Z6G2 | cytoplasm | - | YALI0B11330g | -
usage_prot_F2Z6H3 | prot_pool → prot_F2Z6H3 | cytoplasm | - | YALI0B13816g | -
usage_prot_F2Z6I5 | prot_pool → prot_F2Z6I5 | cytoplasm | - | YALI0E15378g | -
3-hydroxyacyl-CoA dehydrogenase (3-oxotetradecanoyl-CoA) | 2.30273 prot_F2Z6I5 [cytoplasm] + (S)-3-hydroxytetradecanoyl-CoA [peroxisome] + NAD [peroxisome] → 3-oxotetradecanoyl-CoA [peroxisome] + H+ [peroxisome] + NADH [peroxisome] | several | 1.1.1.n12, 4.2.1.119 | YALI0E15378g | -
2-enoyl-CoA hydratase (3-hydroxydecanoyl-CoA) | 2.0067 prot_F2Z6I5 [cytoplasm] + H2O [peroxisome] + trans-dec-2-enoyl-CoA [peroxisome] → (R)-3-hydroxydecanoyl-CoA [peroxisome] | several | 1.1.1.n12, 4.2.1.119 | YALI0E15378g | 12697341
3-hydroxyacyl-CoA dehydrogenase (3-oxodecanoyl-CoA) | 2.18857 prot_F2Z6I5 [cytoplasm] + (R)-3-hydroxydecanoyl-CoA [peroxisome] + NAD [peroxisome] → 3-oxodecanoyl-CoA [peroxisome] + H+ [peroxisome] + NADH [peroxisome] | several | 1.1.1.n12, 4.2.1.119 | YALI0E15378g | 12697341
2-enoyl-CoA hydratase (3-hydroxydodecanoyl-CoA) | 2.0716 prot_F2Z6I5 [cytoplasm] + H2O [peroxisome] + trans-dodec-2-enoyl-CoA [peroxisome] → (R)-3-hydroxylauroyl-CoA [peroxisome] | several | 1.1.1.n12, 4.2.1.119 | YALI0E15378g | 12697341
3-hydroxyacyl-CoA dehydrogenase (3-oxododecanoyl-CoA) | 2.24778 prot_F2Z6I5 [cytoplasm] + (R)-3-hydroxylauroyl-CoA [peroxisome] + NAD [peroxisome] → 3-oxolauroyl-CoA [peroxisome] + H+ [peroxisome] + NADH [peroxisome] | several | 1.1.1.n12, 4.2.1.119 | YALI0E15378g | 12697341
2-enoyl-CoA hydratase (3-hydroxytetradecanoyl-CoA) | 2.13197 prot_F2Z6I5 [cytoplasm] + H2O [peroxisome] + trans-tetradec-2-enoyl-CoA [peroxisome] → (S)-3-hydroxytetradecanoyl-CoA [peroxisome] | several | 1.1.1.n12, 4.2.1.119 | YALI0E15378g | 12697341
2-enoyl-CoA hydratase (3-hydroxyhexadecanoyl-CoA) | 2.18822 prot_F2Z6I5 [cytoplasm] + H2O [peroxisome] + hexadec-2-enoyl-CoA [peroxisome] → (S)-3-hydroxypalmitoyl-CoA [peroxisome] | several | 1.1.1.n12, 4.2.1.119 | YALI0E15378g | 12697341
3-hydroxyacyl-CoA dehydrogenase (3-oxohexadecanoyl-CoA) | 2.35384 prot_F2Z6I5 [cytoplasm] + (S)-3-hydroxypalmitoyl-CoA [peroxisome] + NAD [peroxisome] → 3-oxopalmitoyl-CoA [peroxisome] + H+ [peroxisome] + NADH [peroxisome] | several | 1.1.1.n12, 4.2.1.119 | YALI0E15378g | 12697341
2-enoyl-CoA hydratase (3-hydroxyoctadecanoyl-CoA) | 2.24077 prot_F2Z6I5 [cytoplasm] + H2O [peroxisome] + trans-octadec-2-enoyl-CoA [peroxisome] → 3-hydroxyoctadecanoyl-CoA [peroxisome] | several | 1.1.1.n12, 4.2.1.119 | YALI0E15378g | 12697341
3-hydroxyacyl-CoA dehydrogenase (3-oxooctadecanoyl-CoA) | 2.40151 prot_F2Z6I5 [cytoplasm] + 3-hydroxyoctadecanoyl-CoA [peroxisome] + NAD [peroxisome] → 3-oxooctadecanoyl-CoA [peroxisome] + H+ [peroxisome] + NADH [peroxisome] | several | 1.1.1.n12, 4.2.1.119 | YALI0E15378g | 12697341
2-enoyl-CoA hydratase (3-hydroxyhexacosanoyl-CoA) | 2.4202 prot_F2Z6I5 [cytoplasm] + H2O [peroxisome] + trans-hexacos-2-enoyl-CoA [peroxisome] → (S)-3-hydroxyhexacosanoyl-CoA [peroxisome] | several | 1.1.1.n12, 4.2.1.119 | YALI0E15378g | 12697341
3-hydroxyacyl-CoA dehydrogenase (3-oxohexacosanoyl-CoA) | 2.56365 prot_F2Z6I5 [cytoplasm] + (S)-3-hydroxyhexacosanoyl-CoA [peroxisome] + NAD [peroxisome] → 3-oxohexacosanoyl-CoA [peroxisome] + H+ [peroxisome] + NADH [peroxisome] | several | 1.1.1.n12, 4.2.1.119 | YALI0E15378g | 12697341
2-enoyl-CoA hydratase (3-hydroxybutanoyl-CoA) | 1.53565 prot_F2Z6I5 [cytoplasm] + H2O [peroxisome] + trans-but-2-enoyl-CoA [peroxisome] → (R)-3-hydroxybutanoyl-CoA [peroxisome] | several | 1.1.1.n12, 4.2.1.119 | YALI0E15378g | 12697341
3-hydroxyacyl-CoA dehydrogenase (3-oxobutanoyl-CoA) | 2.11097 prot_F2Z6I5 [cytoplasm] + NAD [peroxisome] + (R)-3-hydroxybutanoyl-CoA [peroxisome] → H+ [peroxisome] + NADH [peroxisome] + acetoacetyl-CoA [peroxisome] | several | 1.1.1.n12, 4.2.1.119 | YALI0E15378g | 12697341
2-enoyl-CoA hydratase (3-hydroxyhexanoyl-CoA) | 1.88448 prot_F2Z6I5 [cytoplasm] + H2O [peroxisome] + trans-hex-2-enoyl-CoA [peroxisome] → (R)-3-hydroxyhexanoyl-CoA [peroxisome] | several | 1.1.1.n12, 4.2.1.119 | YALI0E15378g | 12697341
3-hydroxyacyl-CoA dehydrogenase (3-oxohexanoyl-CoA) | 2.76748 prot_F2Z6I5 [cytoplasm] + NAD [peroxisome] + (R)-3-hydroxyhexanoyl-CoA [peroxisome] → H+ [peroxisome] + NADH [peroxisome] + 3-oxohexanoyl-CoA [peroxisome] | several | 1.1.1.n12, 4.2.1.119 | YALI0E15378g | 12697341
2-enoyl-CoA hydratase (3-hydroxyoctanoyl-CoA) | 1.93678 prot_F2Z6I5 [cytoplasm] + H2O [peroxisome] + trans-oct-2-enoyl-CoA [peroxisome] → (R)-3-hydroxyoctanoyl-CoA [peroxisome] | several | 1.1.1.n12, 4.2.1.119 | YALI0E15378g | 12697341
3-hydroxyacyl-CoA dehydrogenase (3-oxooctanoyl-CoA) | 2.12462 prot_F2Z6I5 [cytoplasm] + NAD [peroxisome] + (R)-3-hydroxyoctanoyl-CoA [peroxisome] → H+ [peroxisome] + NADH [peroxisome] + 3-oxooctanoyl-CoA [peroxisome] | several | 1.1.1.n12, 4.2.1.119 | YALI0E15378g | 12697341
2-enoyl-CoA hydratase (3-hydroxyicosanoyl-CoA) | 0.375386 prot_F2Z6I5 [cytoplasm] + H2O [peroxisome] + trans-icos-2-enoyl-CoA [peroxisome] → (R)-3-hydroxyicosanoyl-CoA [peroxisome] | several | 1.1.1.n12, 4.2.1.119 | YALI0E15378g | 12697341
3-hydroxyacyl-CoA dehydrogenase (3-oxoicosanoyl-CoA) | 2.44604 prot_F2Z6I5 [cytoplasm] + NAD [peroxisome] + (R)-3-hydroxyicosanoyl-CoA [peroxisome] → H+ [peroxisome] + NADH [peroxisome] + 3-oxoicosanoyl-CoA [peroxisome] | several | 1.1.1.n12, 4.2.1.119 | YALI0E15378g | 12697341
2-enoyl-CoA hydratase (3-hydroxydocosanoyl-CoA) | 2.85969 prot_F2Z6I5 [cytoplasm] + H2O [peroxisome] + trans-docos-2-enoyl-CoA [peroxisome] → (R)-3-hydroxydocosanoyl-CoA [peroxisome] | several | 1.1.1.n12, 4.2.1.119 | YALI0E15378g | 12697341
3-hydroxyacyl-CoA dehydrogenase (3-oxodocosanoyl-CoA) | 2.48774 prot_F2Z6I5 [cytoplasm] + NAD [peroxisome] + (R)-3-hydroxydocosanoyl-CoA [peroxisome] → H+ [peroxisome] + NADH [peroxisome] + 3-oxodocosanoyl-CoA [peroxisome] | several | 1.1.1.n12, 4.2.1.119 | YALI0E15378g | 12697341
2-enoyl-CoA hydratase (3-hydroxytetracosanoyl-CoA) | 0.375386 prot_F2Z6I5 [cytoplasm] + H2O [peroxisome] + trans-tetracos-2-enoyl-CoA [peroxisome] → (R)-3-hydroxytetracosanoyl-CoA [peroxisome] | several | 1.1.1.n12, 4.2.1.119 | YALI0E15378g | 12697341
3-hydroxyacyl-CoA dehydrogenase (3-oxotetracosanoyl-CoA) | 2.52688 prot_F2Z6I5 [cytoplasm] + NAD [peroxisome] + (R)-3-hydroxytetracosanoyl-CoA [peroxisome] → H+ [peroxisome] + NADH [peroxisome] + 3-oxotetracosanoyl-CoA [peroxisome] | several | 1.1.1.n12, 4.2.1.119 | YALI0E15378g | 12697341
2-enoyl-CoA hydratase (3-hydroxy-cis-hexadec-9-enoyl-CoA) | 0.375386 prot_F2Z6I5 [cytoplasm] + H2O [peroxisome] + trans-2,cis-9-hexadecadienoyl-CoA [peroxisome] → (R)-3-hydroxy-cis-hexadec-9-enoyl-CoA [peroxisome] | several | 1.1.1.n12, 4.2.1.119 | YALI0E15378g | 12697341
3-hydroxyacyl-CoA dehydrogenase (3-oxo-cis-hexadec-9-enoyl-CoA) | 0.375386 prot_F2Z6I5 [cytoplasm] + NAD [peroxisome] + (R)-3-hydroxy-cis-hexadec-9-enoyl-CoA [peroxisome] → H+ [peroxisome] + NADH [peroxisome] + 3-oxo-cis-hexadec-9-enoyl-CoA [peroxisome] | several | 1.1.1.n12, 4.2.1.119 | YALI0E15378g | 12697341
2-enoyl-CoA hydratase (3-hydroxy-cis-tetradec-7-enoyl-CoA) | 0.375386 prot_F2Z6I5 [cytoplasm] + H2O [peroxisome] + trans-2,cis-7-tetradecadienoyl-CoA [peroxisome] → (R)-3-hydroxy-cis-tetradec-7-enoyl-CoA [peroxisome] | several | 1.1.1.n12, 4.2.1.119 | YALI0E15378g | 12697341
3-hydroxyacyl-CoA dehydrogenase (3-oxo-cis-tetradec-7-enoyl-CoA) | 0.375386 prot_F2Z6I5 [cytoplasm] + NAD [peroxisome] + (R)-3-hydroxy-cis-tetradec-7-enoyl-CoA [peroxisome] → H+ [peroxisome] + NADH [peroxisome] + 3-oxo-cis-tetradec-7-enoyl-CoA [peroxisome] | several | 1.1.1.n12, 4.2.1.119 | YALI0E15378g | 12697341
2-enoyl-CoA hydratase (3-hydroxy-cis-dodec-5-enoyl-CoA) | 0.375386 prot_F2Z6I5 [cytoplasm] + H2O [peroxisome] + trans-2,cis-5-dodecadienoyl-CoA [peroxisome] → (R)-3-hydroxy-cis-dodec-5-enoyl-CoA [peroxisome] | several | 1.1.1.n12, 4.2.1.119 | YALI0E15378g | 12697341
3-hydroxyacyl-CoA dehydrogenase (3-oxo-cis-dodec-5-enoyl-CoA) | 0.375386 prot_F2Z6I5 [cytoplasm] + NAD [peroxisome] + (R)-3-hydroxy-cis-dodec-5-enoyl-CoA [peroxisome] → H+ [peroxisome] + NADH [peroxisome] + 3-oxo-cis-dodec-5-enoyl-CoA [peroxisome] | several | 1.1.1.n12, 4.2.1.119 | YALI0E15378g | 12697341
2-enoyl-CoA hydratase (3-hydroxy-cis-octadec-9-enoyl-CoA) | 0.375386 prot_F2Z6I5 [cytoplasm] + H2O [peroxisome] + trans-2,cis-9-octadecadienoyl-CoA [peroxisome] → (R)-3-hydroxy-cis-octadec-9-enoyl-CoA [peroxisome] | several | 1.1.1.n12, 4.2.1.119 | YALI0E15378g | 12697341
3-hydroxyacyl-CoA dehydrogenase (3-oxo-cis-octadec-9-enoyl-CoA) | 0.375386 prot_F2Z6I5 [cytoplasm] + NAD [peroxisome] + (R)-3-hydroxy-cis-octadec-9-enoyl-CoA [peroxisome] → H+ [peroxisome] + NADH [peroxisome] + 3-oxo-cis-octadec-9-enoyl-CoA [peroxisome] | several | 1.1.1.n12, 4.2.1.119 | YALI0E15378g | 12697341
2-enoyl-CoA hydratase (3-hydroxy-cis-hexadec-7-enoyl-CoA) | 0.375386 prot_F2Z6I5 [cytoplasm] + H2O [peroxisome] + trans-2,cis-7-hexadecadienoyl-CoA [peroxisome] → (R)-3-hydroxy-cis-hexadec-7-enoyl-CoA [peroxisome] | several | 1.1.1.n12, 4.2.1.119 | YALI0E15378g | 12697341
3-hydroxyacyl-CoA dehydrogenase (3-oxo-cis-hexadec-7-enoyl-CoA) | 0.375386 prot_F2Z6I5 [cytoplasm] + NAD [peroxisome] + (R)-3-hydroxy-cis-hexadec-7-enoyl-CoA [peroxisome] → H+ [peroxisome] + NADH [peroxisome] + 3-oxo-cis-hexadec-7-enoyl-CoA [peroxisome] | several | 1.1.1.n12, 4.2.1.119 | YALI0E15378g | 12697341
2-enoyl-CoA hydratase (3-hydroxy-cis-tetradec-5-enoyl-CoA) | 0.375386 prot_F2Z6I5 [cytoplasm] + H2O [peroxisome] + trans-2,cis-5-tetradecadienoyl-CoA [peroxisome] → (R)-3-hydroxy-cis-tetradec-5-enoyl-CoA [peroxisome] | several | 1.1.1.n12, 4.2.1.119 | YALI0E15378g | 12697341
3-hydroxyacyl-CoA dehydrogenase (3-oxo-cis-tetradec-5-enoyl-CoA) | 0.375386 prot_F2Z6I5 [cytoplasm] + NAD [peroxisome] + (R)-3-hydroxy-cis-tetradec-5-enoyl-CoA [peroxisome] → H+ [peroxisome] + NADH [peroxisome] + 3-oxo-cis-tetradec-5-enoyl-CoA [peroxisome] | several | 1.1.1.n12, 4.2.1.119 | YALI0E15378g | 12697341
usage_prot_F2Z6J3 | prot_pool → prot_F2Z6J3 | cytoplasm | - | YALI0F01320g | -
usage_prot_F2Z6J4 | prot_pool → prot_F2Z6J4 | cytoplasm | - | YALI0A09042g | -
usage_prot_O74932 | prot_pool → prot_O74932 | cytoplasm | - | YALI0E14685g | -
usage_prot_O74934 | prot_pool → prot_O74934 | cytoplasm | - | YALI0E32835g | -
usage_prot_O74935 | prot_pool → prot_O74935 | cytoplasm | - | YALI0F10857g | -
usage_prot_O74936 | prot_pool → prot_O74936 | cytoplasm | - | YALI0D24750g | -
usage_prot_P18120 | prot_pool → prot_P18120 | cytoplasm | - | YALI0C00407g | -
usage_prot_P29407 | prot_pool → prot_P29407 | cytoplasm | - | YALI0D12400g | -
usage_prot_P30614 | prot_pool → prot_P30614 | cytoplasm | - | YALI0F09185g | -
usage_prot_P34229 | prot_pool → prot_P34229 | cytoplasm | - | YALI0B15059g | -
usage_prot_P38997 | prot_pool → prot_P38997 | cytoplasm | - | YALI0B15444g | -
usage_prot_P41555 | prot_pool → prot_P41555 | cytoplasm | - | YALI0C16885g | -
usage_prot_P41923 | prot_pool → prot_P41923 | cytoplasm | - | YALI0F21527g | -
usage_prot_P41943 | prot_pool → prot_P41943 | cytoplasm | - | YALI0C23617g | -
acetate transport | 4.2391 prot_P41943 [cytoplasm] + acetate [cytoplasm] → acetate [extracellular] | several | - | YALI0C23617g | 14968426
acetate transport (reversible) | 12.0472 prot_Q6CAY7 [cytoplasm] + acetate [extracellular] → acetate [cytoplasm] | several | - | YALI0C23298g | 14968426
acetate transport | 12.0472 prot_Q6CAY7 [cytoplasm] + acetate [cytoplasm] → acetate [extracellular] | several | - | YALI0C23298g | 14968426
acetate transport (reversible) | 4.2391 prot_P41943 [cytoplasm] + acetate [extracellular] → acetate [cytoplasm] | several | - | YALI0C23617g | 14968426
acetate transport | 1.05708 prot_Q6C635 [cytoplasm] + acetate [cytoplasm] → acetate [extracellular] | several | - | YALI0E12837g | 14968426
acetate transport (reversible) | 1.05708 prot_Q6C635 [cytoplasm] + acetate [extracellular] → acetate [cytoplasm] | several | - | YALI0E12837g | 14968426
acetate transport | 0.0305896 prot_Q6C4F1 [cytoplasm] + acetate [cytoplasm] → acetate [extracellular] | several | - | YALI0E27291g | 14968426
acetate transport (reversible) | 0.0305896 prot_Q6C4F1 [cytoplasm] + acetate [extracellular] → acetate [cytoplasm] | several | - | YALI0E27291g | 14968426
acetate transport | 0.0425212 prot_Q6C1V3 [cytoplasm] + acetate [cytoplasm] → acetate [extracellular] | several | - | YALI0F13145g | 14968426
acetate transport (reversible) | 0.0425212 prot_Q6C1V3 [cytoplasm] + acetate [extracellular] → acetate [cytoplasm] | several | - | YALI0F13145g | 14968426
acetate transport | 0.031633 prot_Q6C1H3 [cytoplasm] + acetate [cytoplasm] → acetate [extracellular] | several | - | YALI0F16225g | 14968426
acetate transport (reversible) | 0.031633 prot_Q6C1H3 [cytoplasm] + acetate [extracellular] → acetate [cytoplasm] | several | - | YALI0F16225g | 14968426
acetate transport | acetate [cytoplasm] → acetate [nucleus] | several | - | - | -
acetate transport (reversible) | acetate [nucleus] → acetate [cytoplasm] | several | - | - | -
usage_prot_P59680 | prot_pool → prot_P59680 | cytoplasm | - | YALI0D16357g | -
usage_prot_Q05493 | prot_pool → prot_Q05493 | cytoplasm | - | YALI0E18568g | -
usage_prot_Q12725 | prot_pool → prot_Q12725 | cytoplasm | - | YALI0F05390g | -
usage_prot_Q12726 | prot_pool → prot_Q12726 | cytoplasm | - | YALI0F31075g | -
usage_prot_Q6BZP5 | prot_pool → prot_Q6BZP5 | cytoplasm | - | YALI0F31999g | -
usage_prot_Q6BZQ3 | prot_pool → prot_Q6BZQ3 | cytoplasm | - | YALI0F31735g | -
usage_prot_Q6BZS4 | prot_pool → prot_Q6BZS4 | cytoplasm | - | YALI0F31273g | -
usage_prot_Q6BZT7 | prot_pool → prot_Q6BZT7 | cytoplasm | - | YALI0F30987g | -
usage_prot_Q6BZU4 | prot_pool → prot_Q6BZU4 | cytoplasm | - | YALI0F30833g | -
usage_prot_Q6BZU5 | prot_pool → prot_Q6BZU5 | cytoplasm | - | YALI0F30811g | -
D-arabinose 1-dehydrogenase (NAD) | 0.0813353 prot_Q6BZU5 + D-arabinose + NAD → D-arabinono-1,4-lactone + H+ + NADH | cytoplasm | 1.1.1.116 | YALI0F30811g | 17097644
D-arabinono-1,4-lactone oxidase | 0.782828 prot_Q6CG88 + D-arabinono-1,4-lactone + oxygen → dehydro-D-arabinono-1,4-lactone + hydrogen peroxide | cytoplasm | 1.1.3.37 | YALI0A21263g | 10508108
D-arabinono-1,4-lactone oxidase (reversible) | 0.782828 prot_Q6CG88 + dehydro-D-arabinono-1,4-lactone + hydrogen peroxide → D-arabinono-1,4-lactone + oxygen | cytoplasm | 1.1.3.37 | YALI0A21263g | 10508108
usage_prot_Q6BZU8 | prot_pool → prot_Q6BZU8 | cytoplasm | - | YALI0F30745g | -
usage_prot_Q6BZV1 | prot_pool → prot_Q6BZV1 | cytoplasm | - | YALI0F30679g | -
usage_prot_Q6BZV6 | prot_pool → prot_Q6BZV6 | cytoplasm | - | YALI0F30569g | -
adenine transport | 0.156868 prot_Q6BZV6 [cytoplasm] + adenine [extracellular] + H+ [extracellular] → adenine [cytoplasm] + H+ [cytoplasm] | several | - | YALI0F30569g | -
adenine transport | adenine [cytoplasm] → adenine [mitochondrion] | several | - | - | -
adenine transport (reversible) | adenine [mitochondrion] → adenine [cytoplasm] | several | - | - | -
cytosine transport | 0.132652 prot_Q6BZV6 [cytoplasm] + cytosine [extracellular] + H+ [extracellular] → cytosine [cytoplasm] + H+ [cytoplasm] | several | - | YALI0F30569g | -
guanine transport | 0.403136 prot_Q6BZV6 [cytoplasm] + guanine [extracellular] + H+ [extracellular] → guanine [cytoplasm] + H+ [cytoplasm] | several | - | YALI0F30569g | -
guanine transport (reversible) | 7.07859 prot_Q6C9Y3 [cytoplasm] + guanine [cytoplasm] + H+ [cytoplasm] → guanine [extracellular] + H+ [extracellular] | several | - | YALI0D07392g | -
guanine transport | 7.07859 prot_Q6C9Y3 [cytoplasm] + guanine [extracellular] + H+ [extracellular] → guanine [cytoplasm] + H+ [cytoplasm] | several | - | YALI0D07392g | -
guanine transport (reversible) | 0.403136 prot_Q6BZV6 [cytoplasm] + guanine [cytoplasm] + H+ [cytoplasm] → guanine [extracellular] + H+ [extracellular] | several | - | YALI0F30569g | -
guanine transport | guanine [cytoplasm] → guanine [mitochondrion] | several | - | - | -
guanine transport (reversible) | guanine [mitochondrion] → guanine [cytoplasm] | several | - | - | -
usage_prot_Q6BZW0 | prot_pool → prot_Q6BZW0 | cytoplasm | - | YALI0F30481g | -
usage_prot_Q6BZW6 | prot_pool → prot_Q6BZW6 | cytoplasm | - | YALI0F30349g | -
usage_prot_Q6BZX6 | prot_pool → prot_Q6BZX6 | cytoplasm | - | YALI0F30129g | -
usage_prot_Q6BZX9 | prot_pool → prot_Q6BZX9 | cytoplasm | - | YALI0F30063g | -
L-asparagine transport | 41.1436 prot_Q6BZX9 [cytoplasm] + H+ [vacuole] + L-asparagine [cytoplasm] → H+ [cytoplasm] + L-asparagine [vacuole] | several | - | YALI0F30063g | 11274162
L-glutamine transport | 8.57805 prot_Q6BZX9 [cytoplasm] + H+ [vacuole] + L-glutamine [cytoplasm] → H+ [cytoplasm] + L-glutamine [vacuole] | several | - | YALI0F30063g | 11274162
L-leucine transport, vacuoluar | 40.3104 prot_Q6BZX9 [cytoplasm] + H+ [vacuole] + L-leucine [cytoplasm] → H+ [cytoplasm] + L-leucine [vacuole] | several | - | YALI0F30063g | 11274162
L-tyrosine transport | 40.0899 prot_Q6BZX9 [cytoplasm] + H+ [vacuole] + L-tyrosine [cytoplasm] → H+ [cytoplasm] + L-tyrosine [vacuole] | several | - | YALI0F30063g | 15572352
usage_prot_Q6BZY1 | prot_pool → prot_Q6BZY1 | cytoplasm | - | YALI0F30019g | -
usage_prot_Q6BZY3 | prot_pool → prot_Q6BZY3 | cytoplasm | - | YALI0F29975g | -
usage_prot_Q6BZY8 | prot_pool → prot_Q6BZY8 | cytoplasm | - | YALI0F29843g | -
usage_prot_Q6BZZ9 | prot_pool → prot_Q6BZZ9 | cytoplasm | - | YALI0F29337g | -
usage_prot_Q6C009 | prot_pool → prot_Q6C009 | cytoplasm | - | YALI0F28765g | -
usage_prot_Q6C012 | prot_pool → prot_Q6C012 | cytoplasm | - | YALI0F28655g | -
usage_prot_Q6C025 | prot_pool → prot_Q6C025 | cytoplasm | - | YALI0F28369g | -
nicotinate transport | 284.697 prot_Q6C025 [cytoplasm] + nicotinate [extracellular] → nicotinate [cytoplasm] | several | - | YALI0F28369g | 10869563
nicotinate transport (reversible) | 65.7786 prot_Q6C0W8 [cytoplasm] + nicotinate [cytoplasm] → nicotinate [extracellular] | several | - | YALI0F21109g | 10869563
nicotinate transport | 65.7786 prot_Q6C0W8 [cytoplasm] + nicotinate [extracellular] → nicotinate [cytoplasm] | several | - | YALI0F21109g | 10869563
nicotinate transport (reversible) | 310.292 prot_Q6C574 [cytoplasm] + nicotinate [cytoplasm] → nicotinate [extracellular] | several | - | YALI0E20471g | 10869563
nicotinate transport | 310.292 prot_Q6C574 [cytoplasm] + nicotinate [extracellular] → nicotinate [cytoplasm] | several | - | YALI0E20471g | 10869563
nicotinate transport (reversible) | 1278.75 prot_Q6C2Q4 [cytoplasm] + nicotinate [cytoplasm] → nicotinate [extracellular] | several | - | YALI0F05984g | 10869563
nicotinate transport | 1278.75 prot_Q6C2Q4 [cytoplasm] + nicotinate [extracellular] → nicotinate [cytoplasm] | several | - | YALI0F05984g | 10869563
nicotinate transport (reversible) | 284.697 prot_Q6C025 [cytoplasm] + nicotinate [cytoplasm] → nicotinate [extracellular] | several | - | YALI0F28369g | 10869563
nicotinate transport | 61.2067 prot_Q6C4F3 [cytoplasm] + nicotinate [extracellular] → nicotinate [cytoplasm] | several | - | YALI0E27247g | 10869563
nicotinate transport (reversible) | 61.2067 prot_Q6C4F3 [cytoplasm] + nicotinate [cytoplasm] → nicotinate [extracellular] | several | - | YALI0E27247g | 10869563
nicotinate transport | 321.004 prot_Q6C137 [cytoplasm] + nicotinate [extracellular] → nicotinate [cytoplasm] | several | - | YALI0F19536g | 10869563
nicotinate transport (reversible) | 321.004 prot_Q6C137 [cytoplasm] + nicotinate [cytoplasm] → nicotinate [extracellular] | several | - | YALI0F19536g | 10869563
nicotinate transport | 50.7239 prot_Q6CCK8 [cytoplasm] + nicotinate [extracellular] → nicotinate [cytoplasm] | several | - | YALI0C08569g | 10869563
nicotinate transport (reversible) | 50.7239 prot_Q6CCK8 [cytoplasm] + nicotinate [cytoplasm] → nicotinate [extracellular] | several | - | YALI0C08569g | 10869563
nicotinate transport | 109.583 prot_Q6C9M0 [cytoplasm] + nicotinate [extracellular] → nicotinate [cytoplasm] | several | - | YALI0D10043g | 10869563
nicotinate transport (reversible) | 109.583 prot_Q6C9M0 [cytoplasm] + nicotinate [cytoplasm] → nicotinate [extracellular] | several | - | YALI0D10043g | 10869563
nicotinate transport | 1284.48 prot_Q6C031 [cytoplasm] + nicotinate [extracellular] → nicotinate [cytoplasm] | several | - | YALI0F28193g | 10869563
nicotinate transport (reversible) | 1284.48 prot_Q6C031 [cytoplasm] + nicotinate [cytoplasm] → nicotinate [extracellular] | several | - | YALI0F28193g | 10869563
nicotinate transport | 6.61192 prot_Q6C581 [cytoplasm] + nicotinate [extracellular] → nicotinate [cytoplasm] | several | - | YALI0E20273g | 10869563
nicotinate transport (reversible) | 6.61192 prot_Q6C581 [cytoplasm] + nicotinate [cytoplasm] → nicotinate [extracellular] | several | - | YALI0E20273g | 10869563
nicotinate transport | 60.6516 prot_Q6C9D4 [cytoplasm] + nicotinate [extracellular] → nicotinate [cytoplasm] | several | - | YALI0D12100g | 10869563
nicotinate transport (reversible) | 60.6516 prot_Q6C9D4 [cytoplasm] + nicotinate [cytoplasm] → nicotinate [extracellular] | several | - | YALI0D12100g | 10869563
nicotinate transport | 191.139 prot_Q6CD90 [cytoplasm] + nicotinate [extracellular] → nicotinate [cytoplasm] | several | - | YALI0C02783g | 10869563
nicotinate transport (reversible) | 191.139 prot_Q6CD90 [cytoplasm] + nicotinate [cytoplasm] → nicotinate [extracellular] | several | - | YALI0C02783g | 10869563
usage_prot_Q6C031 | prot_pool → prot_Q6C031 | cytoplasm | - | YALI0F28193g | -
usage_prot_Q6C045 | prot_pool → prot_Q6C045 | cytoplasm | - | YALI0F27885g | -
usage_prot_Q6C055 | prot_pool → prot_Q6C055 | cytoplasm | - | YALI0F27665g | -
usage_prot_Q6C071 | prot_pool → prot_Q6C071 | cytoplasm | - | YALI0F27313g | -
usage_prot_Q6C074 | prot_pool → prot_Q6C074 | cytoplasm | - | YALI0F27247g | -
usage_prot_Q6C090 | prot_pool → prot_Q6C090 | cytoplasm | - | YALI0F26785g | -
5'-nucleotidase (GMP) | 0.480847 prot_Q6C090 + GMP + H2O → guanosine + phosphate | cytoplasm | - | YALI0F26785g | 23670538
lysoPA phosphatase, cytoplasm | 1-acyl-sn-glycerol 3-phosphate + 0.0105005 prot_Q6C090 + H2O → 1-monoglyceride + phosphate | cytoplasm | - | YALI0F26785g | 22345606
usage_prot_Q6C097 | prot_pool → prot_Q6C097 | cytoplasm | - | YALI0F26609g | -
usage_prot_Q6C098 | prot_pool → prot_Q6C098 | cytoplasm | - | YALI0F26587g | -
usage_prot_Q6C0A1 | prot_pool → prot_Q6C0A1 | cytoplasm | - | YALI0F26521g | -
usage_prot_Q6C0A4 | prot_pool → prot_Q6C0A4 | cytoplasm | - | YALI0F26455g | -
usage_prot_Q6C0A5 | prot_pool → prot_Q6C0A5 | cytoplasm | - | YALI0F26433g | -
usage_prot_Q6C0B0 | prot_pool → prot_Q6C0B0 | cytoplasm | - | YALI0F26323g | -
citrate transport | 1.10089 prot_Q6C0B0 [cytoplasm] + (S)-malate [mitochondrion] + citrate [cytoplasm] → (S)-malate [cytoplasm] + citrate [mitochondrion] | several | - | YALI0F26323g | -
citrate transport (reversible) | 1.10089 prot_Q6C0B0 [cytoplasm] + (S)-malate [cytoplasm] + citrate [mitochondrion] → (S)-malate [mitochondrion] + citrate [cytoplasm] | several | - | YALI0F26323g | -
AKG transporter, mitochonrial (reversible) | 0.00901439 prot_Q6CF30 [cytoplasm] + 2-oxoglutarate [mitochondrion] + citrate [cytoplasm] → 2-oxoglutarate [cytoplasm] + citrate [mitochondrion] | several | - | YALI0B10736g | 20371607
taurine dioxygenase | 0.166016 prot_Q6C0P5 + 2-oxoglutarate + oxygen + taurine → aminoacetaldehyde + carbon dioxide + H+ + succinate + sulphite | cytoplasm | 1.14.11.- | YALI0F22825g | 10482536
succinate transport | 1.14219 prot_Q6CBU1 [cytoplasm] + phosphate [mitochondrion] + succinate [cytoplasm] → phosphate [cytoplasm] + succinate [mitochondrion] | several | - | YALI0C15488g | -
succinate-fumarate transport | 0.414664 prot_Q6C3I0 [cytoplasm] + fumarate [mitochondrion] + succinate [cytoplasm] → fumarate [cytoplasm] + succinate [mitochondrion] | several | - | YALI0E34672g | 9395087
formate transport (reversible) | fumarate [cytoplasm] → fumarate [extracellular] | several | - | - | -
formate transport | fumarate [extracellular] → fumarate [cytoplasm] | several | - | - | -
fumarate(2-) exchange | 0.938748 prot_Q6C3Q6 [cytoplasm] + fumarate [extracellular] → | several | - | YALI0E32901g | -
fumarate(2-) exchange | 0.297269 prot_Q6CBU1 [cytoplasm] + fumarate [extracellular] → | several | - | YALI0C15488g | -
succinate transport (reversible) | 1.14219 prot_Q6CBU1 [cytoplasm] + succinate [cytoplasm] → succinate [extracellular] | several | - | YALI0C15488g | -
succinate transport | 1.14219 prot_Q6CBU1 [cytoplasm] + succinate [extracellular] → succinate [cytoplasm] | several | - | YALI0C15488g | -
sulfite transport | 6.70155 prot_Q6C4S2 [cytoplasm] + sulphite [cytoplasm] → sulphite [extracellular] | several | - | YALI0E24167g | 10870099
2-oxoadipate and 2-oxoglutarate transport | 7.30034 prot_Q6CAH9 [cytoplasm] + 2-oxoadipic acid [mitochondrion] + 2-oxoglutarate [cytoplasm] → 2-oxoadipic acid [cytoplasm] + 2-oxoglutarate [mitochondrion] | several | - | YALI0D02629g | 16844075, 11013234
2-oxoadipate and 2-oxoglutarate transport (reversible) | 7.30034 prot_Q6CAH9 [cytoplasm] + 2-oxoadipic acid [cytoplasm] + 2-oxoglutarate [mitochondrion] → 2-oxoadipic acid [mitochondrion] + 2-oxoglutarate [cytoplasm] | several | - | YALI0D02629g | 16844075, 11013234
AKG transporter, mitochonrial | 0.00901439 prot_Q6CF30 [cytoplasm] + 2-oxoglutarate [cytoplasm] + citrate [mitochondrion] → 2-oxoglutarate [mitochondrion] + citrate [cytoplasm] | several | - | YALI0B10736g | 20371607
oxoglutarate/malate exchange | 4.11535 prot_Q6CAH9 [cytoplasm] + (S)-malate [cytoplasm] + 2-oxoglutarate [mitochondrion] → (S)-malate [mitochondrion] + 2-oxoglutarate [cytoplasm] | several | - | YALI0D02629g | 16844075
2-oxoglutarate transport | 2-oxoglutarate [cytoplasm] → 2-oxoglutarate [nucleus] | several | - | - | -
2-oxoglutarate transport (reversible) | 2-oxoglutarate [nucleus] → 2-oxoglutarate [cytoplasm] | several | - | - | -
2-oxoglutarate transport (reversible) | 2-oxoglutarate [cytoplasm] → 2-oxoglutarate [extracellular] | several | - | - | -
2-oxoglutarate transport | 2-oxoglutarate [extracellular] → 2-oxoglutarate [cytoplasm] | several | - | - | -
AKG transporter, peroxisome | 2-oxoglutarate [cytoplasm] → 2-oxoglutarate [peroxisome] | several | - | - | -
AKG transporter, peroxisome (reversible) | 2-oxoglutarate [peroxisome] → 2-oxoglutarate [cytoplasm] | several | - | - | -
alpha-ketoglutarate/malate transporter | (S)-malate [extracellular] + 2-oxoglutarate [cytoplasm] → (S)-malate [cytoplasm] + 2-oxoglutarate [extracellular] | several | - | - | -
malate transport | 0.25796 prot_Q6CFV5 [cytoplasm] + (S)-malate [cytoplasm] + phosphate [mitochondrion] → (S)-malate [mitochondrion] + phosphate [cytoplasm] | several | - | YALI0B03344g | -
alpha-ketoglutarate/malate transporter (reversible) | (S)-malate [cytoplasm] + 2-oxoglutarate [extracellular] → (S)-malate [extracellular] + 2-oxoglutarate [cytoplasm] | several | - | - | -
L-malate transport | 1.94797 prot_Q6C3Q6 [cytoplasm] + (S)-malate [extracellular] → (S)-malate [cytoplasm] | several | - | YALI0E32901g | -
L-malate transport (reversible) | 1.94797 prot_Q6C3Q6 [cytoplasm] + (S)-malate [cytoplasm] → (S)-malate [extracellular] | several | - | YALI0E32901g | -
L-malate transport | 0.817144 prot_Q6CBU1 [cytoplasm] + (S)-malate [extracellular] → (S)-malate [cytoplasm] | several | - | YALI0C15488g | -
L-malate transport (reversible) | 0.817144 prot_Q6CBU1 [cytoplasm] + (S)-malate [cytoplasm] → (S)-malate [extracellular] | several | - | YALI0C15488g | -
malate/oxaloacetate shuttle (reversible) | (S)-malate [cytoplasm] + oxaloacetate [peroxisome] → (S)-malate [peroxisome] + oxaloacetate [cytoplasm] | several | - | - | -
malate/oxaloacetate shuttle | (S)-malate [peroxisome] + oxaloacetate [cytoplasm] → (S)-malate [cytoplasm] + oxaloacetate [peroxisome] | several | - | - | -
oxaloacetate transport | 0.775158 prot_Q6C737 [cytoplasm] + H+ [cytoplasm] + oxaloacetate [cytoplasm] → H+ [mitochondrion] + oxaloacetate [mitochondrion] | several | - | YALI0E04048g | -
oxaloacetate transport | oxaloacetate [cytoplasm] → oxaloacetate [extracellular] | several | - | - | -
oxaloacetate transport (reversible) | oxaloacetate [extracellular] → oxaloacetate [cytoplasm] | several | - | - | -
citrate transport | 1.10089 prot_Q6C0B0 [cytoplasm] + citrate [cytoplasm] + phosphoenolpyruvate [mitochondrion] → citrate [mitochondrion] + phosphoenolpyruvate [cytoplasm] | several | - | YALI0F26323g | -
citrate transport (reversible) | 1.10089 prot_Q6C0B0 [cytoplasm] + citrate [mitochondrion] + phosphoenolpyruvate [cytoplasm] → citrate [cytoplasm] + phosphoenolpyruvate [mitochondrion] | several | - | YALI0F26323g | -
citrate transport | 1.10089 prot_Q6C0B0 [cytoplasm] + citrate [cytoplasm] + isocitrate [mitochondrion] → citrate [mitochondrion] + isocitrate [cytoplasm] | several | - | YALI0F26323g | -
citrate transport (reversible) | 1.10089 prot_Q6C0B0 [cytoplasm] + citrate [mitochondrion] + isocitrate [cytoplasm] → citrate [cytoplasm] + isocitrate [mitochondrion] | several | - | YALI0F26323g | -
citrate transport (reversible) | citrate [cytoplasm] → citrate [extracellular] | several | - | - | -
citrate transport | citrate [extracellular] → citrate [cytoplasm] | several | - | - | -
usage_prot_Q6C0B4 | prot_pool → prot_Q6C0B4 | cytoplasm | - | YALI0F26191g | -
usage_prot_Q6C0B7 | prot_pool → prot_Q6C0B7 | cytoplasm | - | YALI0F26125g | -
usage_prot_Q6C0C8 | prot_pool → prot_Q6C0C8 | cytoplasm | - | YALI0F25817g | -
usage_prot_Q6C0C9 | prot_pool → prot_Q6C0C9 | cytoplasm | - | YALI0F25795g | -
usage_prot_Q6C0D6 | prot_pool → prot_Q6C0D6 | cytoplasm | - | YALI0F25641g | -
usage_prot_Q6C0G0 | prot_pool → prot_Q6C0G0 | cytoplasm | - | YALI0F25047g | -
usage_prot_Q6C0G5 | prot_pool → prot_Q6C0G5 | cytoplasm | - | YALI0F24937g | -
usage_prot_Q6C0G7 | prot_pool → prot_Q6C0G7 | cytoplasm | - | YALI0F24893g | -
usage_prot_Q6C0H4 | prot_pool → prot_Q6C0H4 | cytoplasm | - | YALI0F24673g | -
usage_prot_Q6C0I1 | prot_pool → prot_Q6C0I1 | cytoplasm | - | YALI0F24475g | -
usage_prot_Q6C0K3 | prot_pool → prot_Q6C0K3 | cytoplasm | - | YALI0F23947g | -
usage_prot_Q6C0K5 | prot_pool → prot_Q6C0K5 | cytoplasm | - | YALI0F23903g | -
inositol transport | 4.25117 prot_Q6C0K5 [cytoplasm] + H+ [extracellular] + myo-inositol [extracellular] → H+ [cytoplasm] + myo-inositol [cytoplasm] | several | - | YALI0F23903g | -
myo-inositol transport, cytoplasm-ER membrane | myo-inositol [cytoplasm] → myo-inositol [endoplasmic reticulum membrane] | several | - | - | -
myo-inositol transport, cytoplasm-ER membrane (reversible) | myo-inositol [endoplasmic reticulum membrane] → myo-inositol [cytoplasm] | several | - | - | -
usage_prot_Q6C0K8 | prot_pool → prot_Q6C0K8 | cytoplasm | - | YALI0F23837g | -
usage_prot_Q6C0L1 | prot_pool → prot_Q6C0L1 | cytoplasm | - | YALI0F23749g | -
usage_prot_Q6C0L2 | prot_pool → prot_Q6C0L2 | cytoplasm | - | YALI0F23727g | -
usage_prot_Q6C0L8 | prot_pool → prot_Q6C0L8 | cytoplasm | - | YALI0F23573g | -
usage_prot_Q6C0M3 | prot_pool → prot_Q6C0M3 | cytoplasm | - | YALI0F23463g | -
usage_prot_Q6C0M4 | prot_pool → prot_Q6C0M4 | cytoplasm | - | YALI0F23441g | -
usage_prot_Q6C0N2 | prot_pool → prot_Q6C0N2 | cytoplasm | - | YALI0F23243g | -
usage_prot_Q6C0N3 | prot_pool → prot_Q6C0N3 | cytoplasm | - | YALI0F23221g | -
usage_prot_Q6C0P5 | prot_pool → prot_Q6C0P5 | cytoplasm | - | YALI0F22825g | -
usage_prot_Q6C0P7 | prot_pool → prot_Q6C0P7 | cytoplasm | - | YALI0F22781g | -
usage_prot_Q6C0Q5 | prot_pool → prot_Q6C0Q5 | cytoplasm | - | YALI0F22605g | -
usage_prot_Q6C0Q9 | prot_pool → prot_Q6C0Q9 | cytoplasm | - | YALI0F22517g | -
usage_prot_Q6C0S5 | prot_pool → prot_Q6C0S5 | cytoplasm | - | YALI0F22121g | -
usage_prot_Q6C0U0 | prot_pool → prot_Q6C0U0 | cytoplasm | - | YALI0F21791g | -
GDP-mannose antiport | 22.4799 prot_Q6C0U0 [cytoplasm] + GDP-alpha-D-mannose [cytoplasm] + GMP [Golgi] → GDP-alpha-D-mannose [Golgi] + GMP [cytoplasm] | several | - | YALI0F21791g | 9395539
GDP-alpha-D-mannose transport (reversible) | GDP-alpha-D-mannose [Golgi] → GDP-alpha-D-mannose [cytoplasm] | several | - | - | -
GDP-alpha-D-mannose transport | GDP-alpha-D-mannose [cytoplasm] → GDP-alpha-D-mannose [Golgi] | several | - | - | -
usage_prot_Q6C0W3 | prot_pool → prot_Q6C0W3 | cytoplasm | - | YALI0F21219g | -
glutathione peroxidase, mitochondria | 1.15137 prot_Q6C0W3 [cytoplasm] + 2 glutathione [mitochondrion] + hydrogen peroxide [mitochondrion] → glutathione disulfide [mitochondrion] + 2 H2O [mitochondrion] | several | - | YALI0F21219g | 12138088
glutathione peroxidase, mitochondria (reversible) | 0.381613 prot_Q6C0W3 [cytoplasm] + glutathione disulfide [mitochondrion] + 2 H2O [mitochondrion] → 2 glutathione [mitochondrion] + hydrogen peroxide [mitochondrion] | several | - | YALI0F21219g | 12138088
usage_prot_Q6C0W4 | prot_pool → prot_Q6C0W4 | cytoplasm | - | YALI0F21197g | -
usage_prot_Q6C0W8 | prot_pool → prot_Q6C0W8 | cytoplasm | - | YALI0F21109g | -
usage_prot_Q6C0X8 | prot_pool → prot_Q6C0X8 | cytoplasm | - | YALI0F20900g | -